One subsystem of Lactobacillus johnsonii strain UMNLJ21 (Tjmoutinho/Lactobacillus), a genome-scale metabolic model of Lactobacillus johnsonii: 5 reactions and 8 genes.
The model file names no subsystems; reactions are grouped by the subsystem or pathway that their identifiers have in BiGG, VMH, KEGG or MetaCyc, so a group may be only a fragment of its pathway.

- Pyruvate + Malonyl-CoA ⇌ Acetyl-CoA + Oxaloacetate in the cytosol. Malonyl-CoA:pyruvate carboxytransferase (EC 2.1.3.1), encoded by 33959_._307_._peg_._1071.
- Pyruvate + D-methylmalonyl-CoA ⇌ Oxaloacetate + Propionyl-CoA in the cytosol. (S)-2-Methyl-3-oxopropanoyl-CoA:pyruvate carboxyltransferase (EC 2.1.3.1), encoded by 33959_._307_._peg_._1071.
- Phosphate + Propionyl-CoA ⇌ CoA + Propionyl phosphate in the cytosol. propanoyl-CoA:phosphate propanoyltransferase (EC 2.3.1.-, 2.3.1.222, 2.3.1.8), encoded by 33959_._307_._peg_._633.
- ATP + Propionate ⇌ ADP + Propionyl phosphate in the cytosol. ATP:propanoate phosphotransferase (EC 2.7.2.1, 2.7.2.15), encoded by 33959_._307_._peg_._1465 or 33959_._307_._peg_._661.
- NAD + 2-Hydroxybutyrate ⇌ NADH + H+ + 2-Oxobutyrate in the cytosol. 2-Hydroxybutyrate:NAD+ oxidoreductase (EC 1.1.1.27), encoded by 33959_._307_._peg_._1128 or 33959_._307_._peg_._1634 or 33959_._307_._peg_._392 or 33959_._307_._peg_._87.

Genes: 33959_._307_._peg_._1071, 33959_._307_._peg_._633, 33959_._307_._peg_._1465, 33959_._307_._peg_._661, 33959_._307_._peg_._1128, 33959_._307_._peg_._1634, 33959_._307_._peg_._392, 33959_._307_._peg_._87

Subsystem: Propanoate metabolism